Aliphatic open-chain ketones metabolism in Pseudomonas putida KT2440
Subsystem of m9-EX_T4hcinnm_e:4.04Context_Model (extrevaro/e-merlin), a genome-scale metabolic model of Pseudomonas putida KT2440. It holds 5 reactions and 1 gene.
The model file names no subsystems; reactions are grouped by the subsystem or pathway that their identifiers have in BiGG, VMH, KEGG or MetaCyc, so a group may be only a fragment of its pathway.

1. Baeyer-villiger monooxygenase (BVMO1)
   H+ + 2 Nonanone + NADPH + O2 → H2O + Heptyl acetate + NADP+  (cytosol)
   Genes: PP_2805

2. Baeyer-villiger monooxygenase (BVMO2)
   2 Decanone + H+ + NADPH + O2 → H2O + NADP+ + Octyl acetate  (cytosol)
   Genes: PP_2805

3. Baeyer-villiger monooxygenase (BVMO3)
   3 Decanone + H+ + NADPH + O2 → 0.5 Ethyl octanoate + H2O + 0.5 Heptyl propionate + NADP+  (cytosol)
   Genes: PP_2805

4. Baeyer-villiger monooxygenase (BVMO4)
   4 Decanone + H+ + NADPH + O2 → H2O + Hexyl butirate + NADP+  (cytosol)
   Genes: PP_2805

5. Baeyer-villiger monooxygenase (BVMO5)
   H+ + NADPH + O2 + 2 Undecanone → H2O + 0.22 Methyl decanoate + NADP+ + 0.78 Nonyl acetate  (cytosol)
   Genes: PP_2805